Reactions with no subsystem in Lactobacillus sp. HMSC25A02 (part 1 of 2)
Subsystem of Lactobacillus sp. HMSC25A02 (Tjmoutinho/Lactobacillus), a genome-scale metabolic model of Lactobacillus sp. HMSC25A02. It holds 296 reactions and 221 genes.

reaction | equation | compartment | EC | gene rule | PMID
rxn00390_c: N-Acyl-L-aspartate amidohydrolase | H2O + N-Acyl-L-aspartate ⇌ L-Aspartate + Carboxylic acid | cytosol | 3.5.1.15 | 1581063_._3_._peg_._1767 | -
rxn12637_c: aminopeptidase | H2O + gly-asp-L ⇌ Glycine + L-Aspartate | cytosol | 3.4.13.18 | 1581063_._3_._peg_._1634 or (1581063_._3_._peg_._1408 or 1581063_._3_._peg_._384) | -
rxn12846_c: Gly-Phe aminopeptidase | H2O + Gly-Phe ⇌ Glycine + L-Phenylalanine | cytosol | 3.4.11.2 | 1581063_._3_._peg_._1634 or (1581063_._3_._peg_._1408 or 1581063_._3_._peg_._384) | -
rxn12641_c: aminopeptidase | H2O + L-alanylglycine ⇌ Glycine + L-Alanine | cytosol | 3.4.13.18 | 1581063_._3_._peg_._1634 or (1581063_._3_._peg_._1408 or 1581063_._3_._peg_._384) | -
rxn12847_c: Gly-Try aminopeptidase | H2O + Gly-Tyr ⇌ Glycine + L-Tyrosine | cytosol | 3.4.11.2 | 1581063_._3_._peg_._1634 or (1581063_._3_._peg_._1408 or 1581063_._3_._peg_._384) | -
rxn12646_c: aminopeptidase | H2O + Gly-Gln ⇌ Glycine + L-Glutamine | cytosol | 3.4.13.18 | 1581063_._3_._peg_._1634 or (1581063_._3_._peg_._1408 or 1581063_._3_._peg_._384) | -
rxn12844_c: Gly-Cys aminopeptidase | H2O + Gly-Cys ⇌ Glycine + L-Cysteine | cytosol | 3.4.11.2 | 1581063_._3_._peg_._1634 or (1581063_._3_._peg_._1408 or 1581063_._3_._peg_._384) | -
rxn12634_c: methionyl aminopeptidase | H2O + gly-glu-L ⇌ L-Glutamate + Glycine | cytosol | - | 1581063_._3_._peg_._1634 or (1581063_._3_._peg_._1408 or 1581063_._3_._peg_._384) | -
rxn01210_c: 10-Formyltetrahydrofolate:L-glutamate ligase (ADP-forming) | ATP + L-Glutamate + 10-Formyltetrahydrofolate → ADP + Phosphate + H+ + 10-Formyl-THF-L-glutamate | cytosol | 6.3.2.12, 6.3.2.17 | 1581063_._3_._peg_._1081 and 1581063_._3_._peg_._1081 | -
rxn12640_c: methionyl aminopeptidase | H2O + ala-L-glu-L ⇌ L-Glutamate + L-Alanine | cytosol | - | 1581063_._3_._peg_._1634 or (1581063_._3_._peg_._1408 or 1581063_._3_._peg_._384) | -
rxn02339_c: 4-Hydroxy-L-glutamate:2-oxoglutarate aminotransferase | 2-Oxoglutarate + 4-Hydroxy-L-glutamate ⇌ L-Glutamate + 4-Hydroxy-2-oxoglutarate | cytosol | 2.6.1.23 | 1581063_._3_._peg_._2265 or 1581063_._3_._peg_._383 | -
rxn00181_c: ATP:L-glutamate 1-phosphotransferase | ATP + L-Glutamate + H+ ⇌ ADP + L-Glutamyl 1-phosphate | cytosol | 2.7.2.13 | 1581063_._3_._peg_._730 | -
bio1: GramPositiveBiomass auto biomass | 41.2914 ATP + 0.00793966 NAD + 0.00793966 NADP + 0.00793966 CoA + 0.00793966 FAD + 0.00793966 Pyridoxal phosphate + 0.00793966 S-Adenosyl-L-methionine + 0.261005 L-Glutamate + 0.00793966 Heme + 0.00793966 Mn2+ + 0.409331 Glycine + 0.00793966 Zn2+ + 0.267561 L-Alanine + 0.0424026 GTP + 0.323695 L-Lysine + 0.148326 L-Aspartate + 0.00793966 GSH + 0.00793966 Sulfate + 0.193398 L-Arginine + 0.0261242 CTP + 0.261005 L-Glutamine + 0.216753 L-Serine + 0.00793966 TPP + 0.00793966 Cu2+ + 0.113498 L-Methionine + 0.0282247 UTP + 0.00793966 Ca2+ + 0.0544956 L-Tryptophan + 0.176189 L-Phenylalanine + 41.257 H+ + 0.11104 L-Tyrosine + 0.056954 L-Cysteine + 0.00793966 Tetrahydrofolate + 0.00793966 Cl- + 0.34746 L-Leucine + 0.0144396 dATP + 0.00793966 Putrescine + 0.0819482 L-Histidine + 0.161028 L-Proline + 0.148326 L-Asparagine + 0.00793966 Co2+ + 0.307716 L-Valine + 0.186842 L-Threonine + 0.00793966 Calomide + 0.00793966 10-Formyltetrahydrofolate + 0.00793966 K+ + 0.00793966 Riboflavin + 0.0124348 dGTP + 0.00793966 Mg + 0.00793966 Spermidine + 0.270429 L-Isoleucine + 0.00793966 5-Methyltetrahydrofolate + 0.0124348 dCTP + 0.0144396 TTP + 0.00793966 Siroheme + 0.00180606 Bactoprenyl diphosphate + 0.00793966 Fe2+ + 0.00793966 fe3 + 0.00180606 tcam + 0.00793966 ACP + 0.00793966 2-Demethylmenaquinone 8 + 0.00793966 Menaquinone 8 + 0.00858713 phosphatidylethanolamine dioctadecanoyl + 0.00858713 Phosphatidylglycerol dioctadecanoyl + 0.00793966 Ubiquinone-8 + 0.00180606 Peptidoglycan polymer (n subunits) + 0.00180606 glycerol teichoic acid (n=45), linked, unsubstituted + 0.00180606 glycerol teichoic acid (n=45), linked, D-ala substituted + 0.00180606 glycerol teichoic acid (n=45), linked, glucose substituted + 0.00858713 Diisoheptadecanoylphosphatidylethanolamine + 0.00858713 Dianteisoheptadecanoylphosphatidylethanolamine + 0.00858713 Diisoheptadecanoylphosphatidylglycerol + 0.00858713 Dianteisoheptadecanoylphosphatidylglycerol + 0.00180606 Stearoyllipoteichoic acid (n=24), linked, unsubstituted + 0.00180606 Isoheptadecanoyllipoteichoic acid (n=24), linked, unsubstituted + 0.00180606 Anteisoheptadecanoyllipoteichoic acid (n=24), linked, unsubstituted + 0.00180606 Stearoyllipoteichoic acid (n=24), linked, glucose substituted + 0.00180606 Isoheptadecanoyllipoteichoic acid (n=24), linked, glucose substituted + 0.00180606 Anteisoheptadecanoyllipoteichoic acid (n=24), linked, glucose substituted + 0.00180606 Stearoyllipoteichoic acid (n=24), linked, N-acetyl-D-glucosamine + 0.00180606 Isoheptadecanoyllipoteichoic acid (n=24), linked, N-acetyl-D-glucosamine + 0.00180606 Anteisoheptadecanoyllipoteichoic acid (n=24), linked, N-acetyl-D-glucosamine + 0.00180606 Stearoyllipoteichoic acid (n=24), linked, D-alanine substituted + 0.00180606 Isoheptadecanoyllipoteichoic acid (n=24), linked, D-alanine substituted + 0.00180606 Anteisoheptadecanoyllipoteichoic acid (n=24), linked, D-alanine substituted + 0.00858713 Stearoylcardiolipin (B. subtilis) + 0.00858713 Isoheptadecanoylcardiolipin (B. subtilis) + 0.00858713 Anteisoheptadecanoylcardiolipin (B. subtilis) + Protein biosynthesis + DNA replication + RNA transcription → 45.354 H2O + 41.257 ADP + 41.2491 Phosphate + 0.184895 PPi + 0.00793966 Dimethylbenzimidazole + 0.00793966 Cobinamide + Biomass + 0.00793966 apo-ACP + 0.00722423 Peptidoglycan polymer (n-1 subunits) | cytosol | - | - | -
rxn10199_c: Peptidoglycan subunit synthesis | Undecaprenyl-diphospho-N-acetylmuramoyl--N-acetylglucosamine-L-ala-D-glu-meso-2-6-diaminopimeloyl-D-ala-D-ala + Peptidoglycan polymer (n-1 subunits) ⇌ Bactoprenyl diphosphate + Peptidoglycan polymer (n subunits) | cytosol | - | 1581063_._3_._peg_._1490 or 1581063_._3_._peg_._174 or 1581063_._3_._peg_._2260 | -
rxn10194_c: Teichoic acid (unsubstituted) export | Prenol-45n teichoic acid + Peptidoglycan polymer (n-1 subunits) → H+ + Undecaprenylphosphate + glycerol teichoic acid (n=45), linked, unsubstituted | cytosol | 3.6.3.40 | - | -
rxn10196_c: Teichoic acid (D-alanine substituted) export | Prenol-45n teichoic acid-alanine substituted + Peptidoglycan polymer (n-1 subunits) → H+ + Undecaprenylphosphate + glycerol teichoic acid (n=45), linked, D-ala substituted | cytosol | 3.6.3.40 | - | -
rxn10195_c: Teichoic acid (glucose substituted) export | Prenol-45n teichoic acid-glucose substituted + Peptidoglycan polymer (n-1 subunits) → H+ + Undecaprenylphosphate + glycerol teichoic acid (n=45), linked, glucose substituted | cytosol | 3.6.3.40 | - | -
rxn12644_c: methionyl aminopeptidase | H2O + ala-L-Thr-L ⇌ L-Alanine + L-Threonine | cytosol | - | 1581063_._3_._peg_._1634 or (1581063_._3_._peg_._1408 or 1581063_._3_._peg_._384) | -
rxn12639_c: aminopeptidase | H2O + Ala-Gln ⇌ L-Alanine + L-Glutamine | cytosol | 3.4.13.18 | 1581063_._3_._peg_._1634 or (1581063_._3_._peg_._1408 or 1581063_._3_._peg_._384) | -
rxn12633_c: aminopeptidase | H2O + ala-L-asp-L ⇌ L-Alanine + L-Aspartate | cytosol | 3.4.13.18 | 1581063_._3_._peg_._1634 or (1581063_._3_._peg_._1408 or 1581063_._3_._peg_._384) | -
rxn12642_c: aminopeptidase | H2O + Ala-His ⇌ L-Alanine + L-Histidine | cytosol | 3.4.13.18 | 1581063_._3_._peg_._1634 or (1581063_._3_._peg_._1408 or 1581063_._3_._peg_._384) | -
rxn12636_c: methionyl aminopeptidase | H2O + H+ + met-L-ala-L ⇌ L-Alanine + L-Methionine | cytosol | - | 1581063_._3_._peg_._1634 or (1581063_._3_._peg_._1408 or 1581063_._3_._peg_._384) | -
rxn12635_c: aminopeptidase | H2O + Gly-Met ⇌ Glycine + L-Methionine | cytosol | 3.4.13.18 | 1581063_._3_._peg_._1634 or (1581063_._3_._peg_._1408 or 1581063_._3_._peg_._384) | -
rxn12845_c: Gly-Leu aminopeptidase | H2O + Gly-Leu ⇌ Glycine + L-Leucine | cytosol | 3.4.11.2 | 1581063_._3_._peg_._1634 or (1581063_._3_._peg_._1408 or 1581063_._3_._peg_._384) | -
rxn03094_c: Glycodeoxycholate amidohydrolase | H2O + Glycodeoxycholate ⇌ Glycine + Deoxycholate | cytosol | 3.5.1.24 | 1581063_._3_._peg_._2377 or 1581063_._3_._peg_._2834 | -
rxn12645_c: methionyl aminopeptidase | H2O + gly-asn-L ⇌ Glycine + L-Asparagine | cytosol | - | 1581063_._3_._peg_._1634 or (1581063_._3_._peg_._1408 or 1581063_._3_._peg_._384) | -
rxn03095_c: Taurodeoxycholate amidohydrolase | H2O + Taurodeoxycholate ⇌ Taurine + Deoxycholate | cytosol | 3.5.1.24 | 1581063_._3_._peg_._2377 or 1581063_._3_._peg_._2834 | -
rxn01854_c: N(alpha)-Benzyloxycarbonyl-L-leucine urethanehydrolase | H2O + H+ + N(alpha)-Benzyloxycarbonyl-L-leucine ⇌ CO2 + L-Leucine + Phenylcarbinol | cytosol | 3.5.1.64 | 1581063_._3_._peg_._1316 | -
rxn00859_c: L-Histidinol:NAD+ oxidoreductase | H2O + 2 NAD + L-Histidinol ⇌ 2 NADH + 3 H+ + L-Histidine | cytosol | 1.1.1.23 | 1581063_._3_._peg_._2209 | -
rxn09310_c: thiazole phosphate synthesis | ATP + L-Tyrosine + L-Cysteine + 1-deoxy-D-xylulose5-phosphate → H2O + CO2 + PPi + AMP + L-Alanine + 2 H+ + 4-Methyl-5--2-phosphoethyl-thiazole + 4-Hydroxy-benzylalcohol | cytosol | - | 1581063_._3_._peg_._1120 | -
rxn06062_c: O-Acylcarnitine acylhydrolase | H2O + O-Acylcarnitine ⇌ Carboxylic acid + H+ + Carnitine | cytosol | 3.1.1.28 | 1581063_._3_._peg_._792 | -
rxn05824_c: Acyl-CoA hydrolase | H2O + Acyl-CoA ⇌ CoA + Carboxylic acid + 2 H+ | cytosol | 3.1.2.18, 3.1.2.19, 3.1.2.20 | 1581063_._3_._peg_._611 | -
rxn10298_c: palmitoyl-lipoteichoic acid synthesis (n=24), linked, glucose substituted | 24 UDP-glucose + Palmitoyllipoteichoic acid (n=24), linked, unsubstituted ⇌ 24 UDP + Palmitoyllipoteichoic acid (n=24), linked, glucose substituted | cytosol | 2.4.1.52 | 1581063_._3_._peg_._2323 or 1581063_._3_._peg_._2324 or 1581063_._3_._peg_._592 or 1581063_._3_._peg_._593 | -
rxn05250_c: FACOAL160(ISO) | ATP + CoA + fa6 → PPi + AMP + fa6coa | cytosol | 6.2.1.3 | 1581063_._3_._peg_._2583 | -
rxn05456_c: 14-methyl-pentadecanoyl-ACP:[acyl-carrier-protein] transferase | CoA + 2 H+ + 14-methyl-pentadecanoyl-ACP ⇌ fa6coa + ACP | cytosol | 2.3.1.0 | 1581063_._3_._peg_._1869 | -
rxn05457_c: [Acyl-carrier-protein] acetyltransferase | CoA + Myristoyl-ACP ⇌ Myristoyl-CoA + ACP | cytosol | - | 1581063_._3_._peg_._1869 | -
rxn05459_c: stearyl-ACP:[acyl-carrier-protein] transferase | CoA + H+ + Octodecanoyl-ACP ⇌ strcoa + ACP | cytosol | 2.3.1.3 | 1581063_._3_._peg_._1869 | -
rxn05453_c: 13-methyl-tetra-decanoyl-ACP:[acyl-carrier-protein] transferase | CoA + 2 H+ + 13-methyl-tetra-decanoyl-ACP ⇌ fa3coa + ACP | cytosol | 2.3.1.0 | 1581063_._3_._peg_._1869 | -
rxn05358_c: 2-methylbutanoyl-CoA:[acyl-carrier-protein] transferase | 2-Methylbutyryl-CoA + ACP ⇌ CoA + H+ + 2-methylbutyryl-ACP | cytosol | 2.3.1.0 | 1581063_._3_._peg_._1869 | -
rxn05359_c: 4-methyl-3-oxo-hexanoyl-ACP:malonyl-[acyl-carrier-protein] C-acyltransferase (decarboxylating) | Malonyl-acyl-carrierprotein- + 2-methylbutyryl-ACP → CO2 + ACP + 4-methyl-3-oxo-hexanoyl-ACP | cytosol | 2.3.1.0 | 1581063_._3_._peg_._1867 and 1581063_._3_._peg_._1872 | -
rxn05408_c: 2-methylpropionyl-CoA:[acyl-carrier-protein] transferase | Isobutyryl-CoA + ACP ⇌ CoA + H+ + isobutyryl-ACP | cytosol | 2.3.1.0 | 1581063_._3_._peg_._1869 | -
rxn05409_c: 2-methylpropionyl-ACP:malonyl-[acyl-carrier-protein] C-acyltransferase (decarboxylating) | Malonyl-acyl-carrierprotein- + isobutyryl-ACP → CO2 + ACP + 4-methyl-3-oxo-pentanoyl-ACP | cytosol | 2.3.1.0 | 1581063_._3_._peg_._1867 and 1581063_._3_._peg_._1872 | -
rxn05452_c: 14-methyl-hexa-decanoyl-ACP:[acyl-carrier-protein] transferase | CoA + 2 H+ + 14-methyl-hexa-decanoyl-ACP ⇌ fa12coa + ACP | cytosol | 2.3.1.0 | 1581063_._3_._peg_._1869 | -
rxn10206_c: anteisoheptadecanoyl-glycerol-3-phosphate O-acyltransferase | Glycerol-3-phosphate + fa12coa → CoA + 1-anteisoheptadecanoyl-sn-glycerol 3-phosphate | cytosol | 2.3.1.15 | - | -
rxn10215_c: anteisoheptadecanoyl-1-acylglycerol-3-phosphate O-acyltransferase | fa12coa + 1-anteisoheptadecanoyl-sn-glycerol 3-phosphate → CoA + H+ + 1,2-dianteisoheptadecanoyl-sn-glycerol 3-phosphate | cytosol | 2.3.1.51 | - | -
rxn10254_c: anteisoheptadecanoyl-Diacylglycerol kinase | ATP + 1,2-Dianteisoheptadecanoyl-sn-glycerol ⇌ ADP + 1,2-dianteisoheptadecanoyl-sn-glycerol 3-phosphate | cytosol | 2.7.1.107 | 1581063_._3_._peg_._2292 | -
rxn10221_c: anteisoheptadecanoyl-phosphatidate cytidylyltransferase | CTP + 1,2-dianteisoheptadecanoyl-sn-glycerol 3-phosphate ⇌ PPi + H+ + CDP-1,2-dianteisoheptadecanoylglycerol | cytosol | 2.7.7.41 | 1581063_._3_._peg_._1346 | -
rxn10260_c: anteisoheptadecanoyl-CDPdiacylglycerol:sn-glycerol-3-phosphate 3-phosphatidyltransferase | Glycerol-3-phosphate + CDP-1,2-dianteisoheptadecanoylglycerol ⇌ CMP + Dianteisoheptadecanoylphosphatidylglycerophosphate | cytosol | 2.7.8.5 | 1581063_._3_._peg_._779 | -
rxn10266_c: anteisoheptadecanoyl-Phosphatidylglycerophosphate phosphohydrolase | H2O + Dianteisoheptadecanoylphosphatidylglycerophosphate → Phosphate + H+ + Dianteisoheptadecanoylphosphatidylglycerol | cytosol | 3.1.3.27 | - | -
rxn10338_c: anteisoheptadecanoyl-cardiolipin synthase | 2 Dianteisoheptadecanoylphosphatidylglycerol → Glycerol + Anteisoheptadecanoylcardiolipin (B. subtilis) | cytosol | - | - | -
rxn08669_c: Glycerophosphodiester phosphodiesterase (Glycerophosphoglycerol) | H2O + Glycerophosphoglycerol ⇌ H+ + Glycerol-3-phosphate + Glycerol | cytosol | 3.1.4.46 | 1581063_._3_._peg_._1498 or 1581063_._3_._peg_._1774 or 1581063_._3_._peg_._178 | -
rxn10262_c: isopentadecanoyl-CDPdiacylglycerol:sn-glycerol-3-phosphate 3-phosphatidyltransferase | Glycerol-3-phosphate + CDP-1,2-diisopentadecanoylglycerol ⇌ CMP + Diisopentadecanoylphosphatidylglycerophosphate | cytosol | 2.7.8.5 | 1581063_._3_._peg_._779 | -
rxn10263_c: anteisopentadecanoyl-CDPdiacylglycerol:sn-glycerol-3-phosphate 3-phosphatidyltransferase | Glycerol-3-phosphate + CDP-1,2-dianteisopentadecanoylglycerol ⇌ CMP + Dianteisopentadecanoylphosphatidylglycerophosphate | cytosol | 2.7.8.5 | 1581063_._3_._peg_._779 | -
rxn09111_c: Phosphatidylglycerol synthase (n-C16:0) | Glycerol-3-phosphate + CDP-1,2-dihexadecanoylglycerol ⇌ CMP + Phosphatidylglycerophosphate dihexadecanoyl | cytosol | 2.7.8.5 | 1581063_._3_._peg_._779 | -
rxn09114_c: Phosphatidylglycerol synthase (n-C18:1) | Glycerol-3-phosphate + CDP-1,2-dioctadec-11-enoylglycerol ⇌ CMP + Phosphatidylglycerophosphate dioctadec-11-enoyl | cytosol | 2.7.8.5 | 1581063_._3_._peg_._779 | -
rxn10264_c: isohexadecanoyl-CDPdiacylglycerol:sn-glycerol-3-phosphate 3-phosphatidyltransferase | Glycerol-3-phosphate + CDP-1,2-diisohexadecanoylglycerol ⇌ CMP + Diisohexadecanoylphosphatidylglycerophosphate | cytosol | 2.7.8.5 | 1581063_._3_._peg_._779 | -
rxn08557_c: glycerol-3-phosphate dehydrogenase (menaquinone-8) | Glycerol-3-phosphate + Menaquinone 8 → Glycerone-phosphate + Menaquinol 8 | cytosol | 1.1.99.5 | 1581063_._3_._peg_._24 | -
rxn09113_c: Phosphatidylglycerol synthase (n-C18:0) | Glycerol-3-phosphate + CDP-1,2-dioctadecanoylglycerol ⇌ CMP + Phosphatidylglycerophosphate dioctadecanoyl | cytosol | 2.7.8.5 | 1581063_._3_._peg_._779 | -
rxn09110_c: Phosphatidylglycerol synthase (n-C14:1) | Glycerol-3-phosphate + CDP-1,2-ditetradec-7-enoylglycerol ⇌ CMP + Phosphatidylglycerophosphate ditetradec-7-enoyl | cytosol | 2.7.8.5 | 1581063_._3_._peg_._779 | -
rxn09109_c: Phosphatidylglycerol synthase (n-C14:0) | Glycerol-3-phosphate + CDP-1,2-ditetradecanoylglycerol ⇌ CMP + Phosphatidylglycerophosphate ditetradecanoyl | cytosol | 2.7.8.5 | 1581063_._3_._peg_._779 | -
rxn10259_c: isoheptadecanoyl-CDPdiacylglycerol:sn-glycerol-3-phosphate 3-phosphatidyltransferase | Glycerol-3-phosphate + CDP-1,2-diisoheptadecanoylglycerol ⇌ CMP + Diisoheptadecanoylphosphatidylglycerophosphate | cytosol | 2.7.8.5 | 1581063_._3_._peg_._779 | -
rxn10265_c: isoheptadecanoyl-Phosphatidylglycerophosphate phosphohydrolase | H2O + Diisoheptadecanoylphosphatidylglycerophosphate → Phosphate + H+ + Diisoheptadecanoylphosphatidylglycerol | cytosol | 3.1.3.27 | - | -
rxn10337_c: isoheptadecanoyl-cardiolipin synthase | 2 Diisoheptadecanoylphosphatidylglycerol → Glycerol + Isoheptadecanoylcardiolipin (B. subtilis) | cytosol | - | - | -
rxn10261_c: isotetradecanoyl-CDPdiacylglycerol:sn-glycerol-3-phosphate 3-phosphatidyltransferase | Glycerol-3-phosphate + CDP-1,2-diisotetradecanoylglycerol ⇌ CMP + Diisotetradecanoylphosphatidylglycerophosphate | cytosol | 2.7.8.5 | 1581063_._3_._peg_._779 | -
rxn09108_c: Phosphatidylglycerol synthase (n-C12:0) | Glycerol-3-phosphate + CDP-1,2-didodecanoylglycerol ⇌ CMP + Phosphatidylglycerophosphate didodecanoyl | cytosol | 2.7.8.5 | 1581063_._3_._peg_._779 | -
rxn09112_c: Phosphatidylglycerol synthase (n-C16:1) | Glycerol-3-phosphate + CDP-1,2-dihexadec-9-enoylglycerol ⇌ CMP + Phosphatidylglycerophosphate dihexadec-9-enoyl | cytosol | 2.7.8.5 | 1581063_._3_._peg_._779 | -
rxn08822_c: Lysophospholipase L2 (2-acylglycerophosphotidate, n-C18:0) | 2 H+ + Glycerol-3-phosphate + ocdca → H2O + 2-octadecanoyl-sn-glycerol 3-phosphate | cytosol | 3.1.1.5 | - | -
rxn09128_c: Phospholipase A1 (phosphatidate, n-C18:0) (periplasm) | H+ + ocdca + 2-octadecanoyl-sn-glycerol 3-phosphate → H2O + 1,2-dioctadecanoyl-sn-glycerol 3-phosphate | cytosol | 3.1.1.32 | - | -
rxn08311_c: CDP-diacylglycerol synthetase (n-C18:0) | CTP + 1,2-dioctadecanoyl-sn-glycerol 3-phosphate ⇌ PPi + H+ + CDP-1,2-dioctadecanoylglycerol | cytosol | 2.7.7.41 | 1581063_._3_._peg_._1346 | -
rxn09210_c: Phosphatidylserine syntase (n-C18:0) | L-Serine + CDP-1,2-dioctadecanoylglycerol → CMP + 2 H+ + phosphatidylserine dioctadecanoyl | cytosol | 2.7.8.8 | - | -
rxn09202_c: Phosphatidylserine decarboxylase (n-C18:0) | 2 H+ + phosphatidylserine dioctadecanoyl → CO2 + phosphatidylethanolamine dioctadecanoyl | cytosol | 4.1.1.65 | - | -
rxn08299_c: diacylglycerol kinase (n-C18:0) | ATP + 1,2-Diacyl-sn-glycerol dioctadecanoyl ⇌ ADP + 1,2-dioctadecanoyl-sn-glycerol 3-phosphate | cytosol | 2.7.1.107 | 1581063_._3_._peg_._2292 | -
rxn10205_c: isoheptadecanoyl-glycerol-3-phosphate O-acyltransferase | Glycerol-3-phosphate + fa11coa → CoA + 1-isoheptadecanoyl-sn-glycerol 3-phosphate | cytosol | 2.3.1.15 | - | -
rxn10214_c: isoheptadecanoyl-1-acylglycerol-3-phosphate O-acyltransferase | fa11coa + 1-isoheptadecanoyl-sn-glycerol 3-phosphate → CoA + H+ + 1,2-diisoheptadecanoyl-sn-glycerol 3-phosphate | cytosol | 2.3.1.51 | - | -
rxn10253_c: isoheptadecanoyl-Diacylglycerol kinase | ATP + 1,2-Diisoheptadecanoyl-sn-glycerol ⇌ ADP + 1,2-diisoheptadecanoyl-sn-glycerol 3-phosphate | cytosol | 2.7.1.107 | 1581063_._3_._peg_._2292 | -
rxn10220_c: isoheptadecanoyl-phosphatidate cytidylyltransferase | CTP + 1,2-diisoheptadecanoyl-sn-glycerol 3-phosphate ⇌ PPi + H+ + CDP-1,2-diisoheptadecanoylglycerol | cytosol | 2.7.7.41 | 1581063_._3_._peg_._1346 | -
rxn10226_c: isoheptadecanoyl-CDPdiacylglycerol-serine O-phosphatidyltransferase | L-Serine + CDP-1,2-diisoheptadecanoylglycerol → CMP + 2 H+ + Diisoheptadecanoylphosphatidylserine | cytosol | 2.7.8.8 | - | -
rxn10232_c: isoheptadecanoyl-phosphatidylserine decarboxylase | 2 H+ + Diisoheptadecanoylphosphatidylserine → CO2 + Diisoheptadecanoylphosphatidylethanolamine | cytosol | 4.1.1.65 | - | -
rxn10227_c: anteisoheptadecanoyl-CDPdiacylglycerol-serine O-phosphatidyltransferase | L-Serine + CDP-1,2-dianteisoheptadecanoylglycerol → CMP + 2 H+ + Dianteisoheptadecanoylphosphatidylserine | cytosol | 2.7.8.8 | - | -
rxn10233_c: anteisoheptadecanoyl-phosphatidylserine decarboxylase | 2 H+ + Dianteisoheptadecanoylphosphatidylserine → CO2 + Dianteisoheptadecanoylphosphatidylethanolamine | cytosol | 4.1.1.65 | - | -
rxn05451_c: 12-methyl-tetra-decanoyl-ACP:[acyl-carrier-protein] transferase | CoA + 2 H+ + 12-methyl-tetra-decanoyl-ACP ⇌ fa4coa + ACP | cytosol | 2.3.1.0 | 1581063_._3_._peg_._1869 | -
rxn05455_c: 12-methyl-tridecanoyl-ACP:[acyl-carrier-protein] transferase | CoA + 2 H+ + 12-methyl-tridecanoyl-ACP ⇌ fa1coa + ACP | cytosol | 2.3.1.0 | 1581063_._3_._peg_._1869 | -
rxn05454_c: 15-methyl-hexa-decanoyl-ACP:[acyl-carrier-protein] transferase | CoA + 2 H+ + 15-methyl-hexa-decanoyl-ACP ⇌ fa11coa + ACP | cytosol | 2.3.1.0 | 1581063_._3_._peg_._1869 | -
rxn05383_c: 3-methylbutanoyl-CoA:[acyl-carrier-protein] transferase | Isovaleryl-CoA + ACP ⇌ CoA + H+ + isovaleryl-ACP | cytosol | 2.3.1.0 | 1581063_._3_._peg_._1869 | -
rxn05384_c: 3-methylbutanoyl-ACP:malonyl-[acyl-carrier-protein] C-acyltransferase (decarboxylating) | Malonyl-acyl-carrierprotein- + isovaleryl-ACP → CO2 + ACP + 5-methyl-3-oxo-hexanoyl-ACP | cytosol | 2.3.1.0 | 1581063_._3_._peg_._1867 and 1581063_._3_._peg_._1872 | -
rxn05385_c: 5-methyl-3-oxo-hexanoyl-ACP:NADP+ oxidoreductase | NADPH + H+ + 5-methyl-3-oxo-hexanoyl-ACP → NADP + 5-methyl-3-hydroxy-hexanoyl-ACP | cytosol | 1.1.1.0 | - | -
rxn05386_c: 5-methyl-3-hydroxy-hexanoyl-ACP hydro-lyase | 5-methyl-3-hydroxy-hexanoyl-ACP → H2O + 5-methyl-trans-hex-2-enoyl-ACP | cytosol | 4.2.1.0 | - | -
rxn05387_c: 5-methyl-trans-hex-2-enoyl-ACP:NADP+ oxidoreductase (A-specific) | NADPH + H+ + 5-methyl-trans-hex-2-enoyl-ACP → NADP + 5-methyl-hexanoyl-ACP | cytosol | 1.3.1.0 | - | -
rxn05388_c: 5-methyl-hexanoyl-ACP:malonyl-[acyl-carrier-protein] C-acyltransferase (decarboxylating) | Malonyl-acyl-carrierprotein- + 5-methyl-hexanoyl-ACP → CO2 + ACP + 7-methyl-3-oxo-octanoyl-ACP | cytosol | 2.3.1.0 | 1581063_._3_._peg_._1867 and 1581063_._3_._peg_._1872 | -
rxn05389_c: 7-methyl-3-oxo-octanoyl-ACP:NADP+ oxidoreductase | NADPH + H+ + 7-methyl-3-oxo-octanoyl-ACP → NADP + 7-methyl-3-hydroxy-octanoyl-ACP | cytosol | 1.1.1.0 | - | -
rxn05390_c: 7-methyl-3-hydroxy-octanoyl-ACP hydro-lyase | 7-methyl-3-hydroxy-octanoyl-ACP → H2O + 7-methyl-trans-oct-2-enoyl-ACP | cytosol | 4.2.1.0 | - | -
rxn05391_c: 7-methyl-trans-oct-2-enoyl-ACP:NADP+ oxidoreductase (A-specific) | NADPH + H+ + 7-methyl-trans-oct-2-enoyl-ACP → NADP + 7-methyl-octanoyl-ACP | cytosol | 1.3.1.0 | - | -
rxn05392_c: 7-methyl-octanoyl-ACP:malonyl-[acyl-carrier-protein] C-acyltransferase (decarboxylating) | Malonyl-acyl-carrierprotein- + 7-methyl-octanoyl-ACP → CO2 + ACP + 9-methyl-3-oxo-decanoyl-ACP | cytosol | 2.3.1.0 | 1581063_._3_._peg_._1867 and 1581063_._3_._peg_._1872 | -
rxn05393_c: 9-methyl-3-oxo-decanoyl-ACP:NADP+ oxidoreductase | NADPH + H+ + 9-methyl-3-oxo-decanoyl-ACP → NADP + 9-methyl-3-hydroxy-decanoyl-ACP | cytosol | 1.1.1.0 | - | -
rxn05394_c: 9-methyl-3-hydroxy-decanoyl-ACP hydro-lyase | 9-methyl-3-hydroxy-decanoyl-ACP → H2O + 9-methyl-trans-dec-2-enoyl-ACP | cytosol | 4.2.1.0 | - | -
rxn05395_c: 9-methyl-trans-dec-2-enoyl-ACP:NADP+ oxidoreductase (A-specific) | NADPH + H+ + 9-methyl-trans-dec-2-enoyl-ACP → NADP + 9-methyl-decanoyl-ACP | cytosol | 1.3.1.0 | - | -
rxn05396_c: 9-methyl-decanoyl-ACP:malonyl-[acyl-carrier-protein] C-acyltransferase (decarboxylating) | Malonyl-acyl-carrierprotein- + 9-methyl-decanoyl-ACP → CO2 + ACP + 11-methyl-3-oxo-dodecanoyl-ACP | cytosol | 2.3.1.0 | 1581063_._3_._peg_._1867 and 1581063_._3_._peg_._1872 | -
rxn05397_c: 11-methyl-3-oxo-dodecanoyl-ACP:NADP+ oxidoreductase | NADPH + H+ + 11-methyl-3-oxo-dodecanoyl-ACP → NADP + 11-methyl-3-hydroxy-dodecanoyl-ACP | cytosol | 1.1.1.0 | - | -
rxn05398_c: 11-methyl-3-hydroxy-dodecanoyl-ACP hydro-lyase | 11-methyl-3-hydroxy-dodecanoyl-ACP → H2O + 11-methyl-trans-dodec-2-enoyl-ACP | cytosol | 4.2.1.0 | - | -
rxn05399_c: 11-methyl-trans-dodec-2-enoyl-ACP:NADP+ oxidoreductase (A-specific) | NADPH + H+ + 11-methyl-trans-dodec-2-enoyl-ACP → NADP + 11-methyl-dodecanoyl-ACP | cytosol | 1.3.1.0 | - | -
rxn05400_c: 11-methyl-dodecanoyl-ACP:malonyl-[acyl-carrier-protein] C-acyltransferase (decarboxylating) | Malonyl-acyl-carrierprotein- + 11-methyl-dodecanoyl-ACP → CO2 + ACP + 13-methyl-3-oxo-tetra-decanoyl-ACP | cytosol | 2.3.1.0 | 1581063_._3_._peg_._1867 and 1581063_._3_._peg_._1872 | -
rxn05401_c: 13-methyl-3-oxo-tetra-decanoyl-ACP:NADP+ oxidoreductase | NADPH + H+ + 13-methyl-3-oxo-tetra-decanoyl-ACP → NADP + 13-methyl-3-hydroxy-tetra-decanoyl-ACP | cytosol | 1.1.1.0 | - | -
rxn05402_c: 13-methyl-3-hydroxy-tetra-decanoyl-ACP hydro-lyase | 13-methyl-3-hydroxy-tetra-decanoyl-ACP → H2O + 13-methyl-trans-tetra-dec-2-enoyl-ACP | cytosol | 4.2.1.0 | - | -
rxn05403_c: 13-methyl-trans-tetra-dec-2-enoyl-ACP:NADP+ oxidoreductase (A-specific) | NADPH + H+ + 13-methyl-trans-tetra-dec-2-enoyl-ACP → NADP + 13-methyl-tetra-decanoyl-ACP | cytosol | 1.3.1.0 | - | -
rxn05404_c: 13-methyl-tetra-decanoyl-ACP:malonyl-[acyl-carrier-protein] C-acyltransferase (decarboxylating) | Malonyl-acyl-carrierprotein- + 13-methyl-tetra-decanoyl-ACP → CO2 + ACP + 15-methyl-3-oxo-hexa-decanoyl-ACP | cytosol | 2.3.1.0 | 1581063_._3_._peg_._1867 and 1581063_._3_._peg_._1872 | -
rxn05405_c: 15-methyl-3-oxo-hexa-decanoyl-ACP:NADP+ oxidoreductase | NADPH + H+ + 15-methyl-3-oxo-hexa-decanoyl-ACP → NADP + 15-methyl-3-hydroxy-hexa-decanoyl-ACP | cytosol | 1.1.1.0 | - | -
rxn05406_c: 15-methyl-3-hydroxy-hexa-decanoyl-ACP hydro-lyase | 15-methyl-3-hydroxy-hexa-decanoyl-ACP → H2O + 15-methyl-trans-hexa-dec-2-enoyl-ACP | cytosol | 4.2.1.0 | - | -
rxn05407_c: 15-methyl-trans-hexa-dec-2-enoyl-ACP:NADP+ oxidoreductase (A-specific) | NADPH + H+ + 15-methyl-trans-hexa-dec-2-enoyl-ACP → NADP + 15-methyl-hexa-decanoyl-ACP | cytosol | 1.3.1.0 | - | -
rxn05360_c: 4-methyl-3-oxo-hexanoyl-ACP:NADP+ oxidoreductase | NADPH + H+ + 4-methyl-3-oxo-hexanoyl-ACP → NADP + 4-methyl-3-hydroxy-hexanoyl-ACP | cytosol | 1.1.1.0 | - | -
rxn05361_c: 4-methyl-3-hydroxy-hexanoyl-ACP hydro-lyase | 4-methyl-3-hydroxy-hexanoyl-ACP → H2O + 4-methyl-trans-hex-2-enoyl-ACP | cytosol | 4.2.1.0 | - | -
rxn05362_c: 4-methyl-trans-hex-2-enoyl-ACP:NADP+ oxidoreductase (A-specific) | NADPH + H+ + 4-methyl-trans-hex-2-enoyl-ACP → NADP + 4-methyl-hexanoyl-ACP | cytosol | 1.3.1.0 | - | -
rxn05363_c: 4-methyl-hexanoyl-ACP:malonyl-[acyl-carrier-protein] C-acyltransferase (decarboxylating) | Malonyl-acyl-carrierprotein- + 4-methyl-hexanoyl-ACP → CO2 + ACP + 6-methyl-3-oxo-octanoyl-ACP | cytosol | 2.3.1.0 | 1581063_._3_._peg_._1867 and 1581063_._3_._peg_._1872 | -
rxn05364_c: 6-methyl-3-oxo-octanoyl-ACP:NADP+ oxidoreductase | NADPH + H+ + 6-methyl-3-oxo-octanoyl-ACP → NADP + 6-methyl-3-hydroxy-octanoyl-ACP | cytosol | 1.1.1.0 | - | -
rxn05365_c: 6-methyl-3-hydroxy-octanoyl-ACP hydro-lyase | 6-methyl-3-hydroxy-octanoyl-ACP → H2O + 6-methyl-trans-oct-2-enoyl-ACP | cytosol | 4.2.1.0 | - | -
rxn05366_c: 6-methyl-trans-oct-2-enoyl-ACP:NADP+ oxidoreductase (A-specific) | NADPH + H+ + 6-methyl-trans-oct-2-enoyl-ACP → NADP + 6-methyl-octanoyl-ACP | cytosol | 1.3.1.0 | - | -
rxn05367_c: 6-methyl-octanoyl-ACP:malonyl-[acyl-carrier-protein] C-acyltransferase (decarboxylating) | Malonyl-acyl-carrierprotein- + 6-methyl-octanoyl-ACP → CO2 + ACP + 8-methyl-3-oxo-decanoyl-ACP | cytosol | 2.3.1.0 | 1581063_._3_._peg_._1867 and 1581063_._3_._peg_._1872 | -
rxn05368_c: 8-methyl-3-oxo-decanoyl-ACP:NADP+ oxidoreductase | NADPH + H+ + 8-methyl-3-oxo-decanoyl-ACP → NADP + 8-methyl-3-hydroxy-decanoyl-ACP | cytosol | 1.1.1.0 | - | -
rxn05369_c: 8-methyl-3-hydroxy-decanoyl-ACP hydro-lyase | 8-methyl-3-hydroxy-decanoyl-ACP → H2O + 8-methyl-trans-dec-2-enoyl-ACP | cytosol | 4.2.1.0 | - | -
rxn05370_c: 8-methyl-trans-dec-2-enoyl-ACP:NADP+ oxidoreductase (A-specific) | NADPH + H+ + 8-methyl-trans-dec-2-enoyl-ACP → NADP + 8-methyl-decanoyl-ACP | cytosol | 1.3.1.0 | - | -
rxn05371_c: 8-methyl-decanoyl-ACP:malonyl-[acyl-carrier-protein] C-acyltransferase (decarboxylating) | Malonyl-acyl-carrierprotein- + 8-methyl-decanoyl-ACP → CO2 + ACP + 10-methyl-3-oxo-dodecanoyl-ACP | cytosol | 2.3.1.0 | 1581063_._3_._peg_._1867 and 1581063_._3_._peg_._1872 | -
rxn05372_c: 10-methyl-3-oxo-dodecanoyl-ACP:NADP+ oxidoreductase | NADPH + H+ + 10-methyl-3-oxo-dodecanoyl-ACP → NADP + 10-methyl-3-hydroxy-dodecanoyl-ACP | cytosol | 1.1.1.0 | - | -
rxn05373_c: 10-methyl-3-hydroxy-dodecanoyl-ACP hydro-lyase | 10-methyl-3-hydroxy-dodecanoyl-ACP → H2O + 10-methyl-trans-dodec-2-enoyl-ACP | cytosol | 4.2.1.0 | - | -
rxn05374_c: 10-methyl-trans-dodec-2-enoyl-ACP:NADP+ oxidoreductase (A-specific) | NADPH + H+ + 10-methyl-trans-dodec-2-enoyl-ACP → NADP + 10-methyl-dodecanoyl-ACP | cytosol | 1.3.1.0 | - | -
rxn05375_c: 10-methyl-dodecanoyl-ACP:malonyl-[acyl-carrier-protein] C-acyltransferase (decarboxylating) | Malonyl-acyl-carrierprotein- + 10-methyl-dodecanoyl-ACP → CO2 + ACP + 12-methyl-3-oxo-tetra-decanoyl-ACP | cytosol | 2.3.1.0 | 1581063_._3_._peg_._1867 and 1581063_._3_._peg_._1872 | -
rxn05376_c: 12-methyl-3-oxo-tetra-decanoyl-ACP:NADP+ oxidoreductase | NADPH + H+ + 12-methyl-3-oxo-tetra-decanoyl-ACP → NADP + 12-methyl-3-hydroxy-tetra-decanoyl-ACP | cytosol | 1.1.1.0 | - | -
rxn05377_c: 12-methyl-3-hydroxy-tetra-decanoyl-ACP hydro-lyase | 12-methyl-3-hydroxy-tetra-decanoyl-ACP → H2O + 12-methyl-trans-tetra-dec-2-enoyl-ACP | cytosol | 4.2.1.0 | - | -
rxn05378_c: 12-methyl-trans-tetra-dec-2-enoyl-ACP:NADP+ oxidoreductase (A-specific) | NADPH + H+ + 12-methyl-trans-tetra-dec-2-enoyl-ACP → NADP + 12-methyl-tetra-decanoyl-ACP | cytosol | 1.3.1.0 | - | -
rxn05379_c: 12-methyl-tetra-decanoyl-ACP:malonyl-[acyl-carrier-protein] C-acyltransferase (decarboxylating) | Malonyl-acyl-carrierprotein- + 12-methyl-tetra-decanoyl-ACP → CO2 + ACP + 14-methyl-3-oxo-hexa-decanoyl-ACP | cytosol | 2.3.1.0 | 1581063_._3_._peg_._1867 and 1581063_._3_._peg_._1872 | -
rxn05380_c: 14-methyl-3-oxo-hexa-decanoyl-ACP:NADP+ oxidoreductase | NADPH + H+ + 14-methyl-3-oxo-hexa-decanoyl-ACP → NADP + 14-methyl-3-hydroxy-hexa-decanoyl-ACP | cytosol | 1.1.1.0 | - | -
rxn05381_c: 14-methyl-3-hydroxy-hexa-decanoyl-ACP hydro-lyase | 14-methyl-3-hydroxy-hexa-decanoyl-ACP → H2O + 14-methyl-trans-hexa-dec-2-enoyl-ACP | cytosol | 4.2.1.0 | - | -
rxn05382_c: 14-methyl-trans-hexa-dec-2-enoyl-ACP:NADP+ oxidoreductase (A-specific) | NADPH + H+ + 14-methyl-trans-hexa-dec-2-enoyl-ACP → NADP + 14-methyl-hexa-decanoyl-ACP | cytosol | 1.3.1.0 | - | -
rxn13783_c: DNA replication | → DNA replication | cytosol | - | (1581063_._3_._peg_._1468 or 1581063_._3_._peg_._2716) and (1581063_._3_._peg_._2481 or 1581063_._3_._peg_._2483) and 1581063_._3_._peg_._1152 and 1581063_._3_._peg_._1189 and 1581063_._3_._peg_._1371 and 1581063_._3_._peg_._1391 and 1581063_._3_._peg_._1601 and 1581063_._3_._peg_._2012 and 1581063_._3_._peg_._2020 and 1581063_._3_._peg_._2139 and 1581063_._3_._peg_._2140 and 1581063_._3_._peg_._2150 and 1581063_._3_._peg_._2175 and 1581063_._3_._peg_._2183 and 1581063_._3_._peg_._2184 and 1581063_._3_._peg_._2486 and 1581063_._3_._peg_._2487 and 1581063_._3_._peg_._2493 and 1581063_._3_._peg_._2494 | -
rxn03046_c: ATP:guanidinoethyyl-methyl-phosphate phosphotransferase | ATP + Guanidinoethyl methyl phosphate ⇌ ADP + H+ + N'-Phosphoguanidinoethyl methyl phosphate | cytosol | 2.7.3.7 | 1581063_._3_._peg_._985 | -
rxn00771_c: ATP:D-ribose-5-phosphate 1-phosphotransferase | ATP + H+ + ribose-5-phosphate ⇌ ADP + Ribose 1,5-bisphosphate | cytosol | 2.7.1.18 | 1581063_._3_._peg_._2873 | -
rxn10304_c: isopentadecanoyl-lipoteichoic acid synthesis (n=24), linked, glucose substituted | 24 UDP-glucose + Isopentadecanoyllipoteichoic acid (n=24), linked, unsubstituted ⇌ 24 UDP + Isopentadecanoyllipoteichoic acid (n=24), linked, glucose substituted | cytosol | 2.4.1.52 | 1581063_._3_._peg_._2323 or 1581063_._3_._peg_._2324 or 1581063_._3_._peg_._592 or 1581063_._3_._peg_._593 | -
rxn03463_c: rxn03463 | CMP-N-acetylneuraminate + GT1a ⇌ CMP + H+ + GQ1 | cytosol | 2.4.99.8 | 1581063_._3_._peg_._1401 | -
rxn03465_c: Acylneuraminyl hydrolase | Neu5Ac + GT1b ⇌ H2O + GQ1 | cytosol | 3.2.1.18 | 1581063_._3_._peg_._63 | -
rxn00816_c: Lactose galactohydrolase | H2O + LACT ⇌ D-Glucose + Galactose | cytosol | 3.2.1.108, 3.2.1.23 | 1581063_._3_._peg_._377 or 1581063_._3_._peg_._377 | -
rxn08934_c: Maltodextrin glucosidase (maltopentaose) | H2O + Maltopentaose ⇌ D-Glucose + Maltotetraose | cytosol | - | 1581063_._3_._peg_._1522 or 1581063_._3_._peg_._718 | -
rxn00013_c: D-Glucose-1-phosphate:D-glucose-1-phosphate 6-phosphotransferase | 2 H+ + 2 Glucose-1-phosphate ⇌ D-Glucose + D-glucose-1,6-biphosphate | cytosol | 2.7.1.41 | 1581063_._3_._peg_._1505 or 1581063_._3_._peg_._1506 or 1581063_._3_._peg_._882 | -
rxn08935_c: Maltodextrin glucosidase (maltohexaose) | H2O + Maltohexaose ⇌ D-Glucose + Maltopentaose | cytosol | - | 1581063_._3_._peg_._1522 or 1581063_._3_._peg_._718 | -
rxn08933_c: Maltodextrin glucosidase (maltotetraose) | H2O + Maltotetraose ⇌ D-Glucose + Amylotriose | cytosol | - | 1581063_._3_._peg_._1522 or 1581063_._3_._peg_._718 | -
rxn00223_c: D-glucose aldose-ketose-isomerase | D-Glucose ⇌ D-Fructose | cytosol | 5.3.1.5 | 1581063_._3_._peg_._2846 | -
rxn08936_c: Maltodextrin glucosidase (maltoheptaose) | H2O + Maltoheptaose ⇌ D-Glucose + Maltohexaose | cytosol | - | 1581063_._3_._peg_._1522 or 1581063_._3_._peg_._718 | -
rxn09978_c: beta-glucosidase (methyl-alpha-D-glucoside) | H2O + alpha-Methyl-D-glucoside ⇌ D-Glucose + Methanol | cytosol | 3.2.1.21 | 1581063_._3_._peg_._63 | -
rxn09979_c: beta-glucosidase | H2O + beta-Methylglucoside ⇌ D-Glucose + Methanol | cytosol | 3.2.1.21 | 1581063_._3_._peg_._63 | -
rxn03462_c: Gal-beta1->3GalNAc-beta1->4Gal-beta1->4Glc-beta1->1'Cer galactohydrolase | H2O + GA1 ⇌ Galactose + GA2 | cytosol | 3.2.1.23 | 1581063_._3_._peg_._377 | -
rxn06752_c: rxn06752 | H2O + GM2 ⇌ Neu5Ac + GA2 | cytosol | 3.2.1.18 | 1581063_._3_._peg_._63 | -